P1_C10 (Mvgnu/glyclact): Membrane bioenergetics
Organism: an organism or community that the file does not name
3 reactions and 3 genes.
The model file names no subsystems; reactions are grouped by the subsystem or pathway that their identifiers have in BiGG, VMH, KEGG or MetaCyc, so a group may be only a fragment of its pathway.

1. FMN reductase  NADPH dependent
   FMN C17H19N4O9P + H+ + Nicotinamide adenine dinucleotide phosphate - reduced → Flavin mononucleotide reduced C17H21N4O9P + Nicotinamide adenine dinucleotide phosphate  (cytosol)
   Genes: NLLLEJLF_01073

2. Menaquinol oxidase  71 protons
   2 H+ [cytosol] + Menaquinol 7 [cytosol] + 0.5 O2 [cytosol] → H2O [cytosol] + 2 H+ [extracellular space] + Menaquinone 7 [cytosol]
   Genes: NLLLEJLF_04260

3. NADH dehydrogenase  Menaquinone 7  no proton
   H+ + Menaquinone 7 + Nicotinamide adenine dinucleotide - reduced → Menaquinol 7 + Nicotinamide adenine dinucleotide  (cytosol)
   Genes: NLLLEJLF_04336

Genes: NLLLEJLF_04260, NLLLEJLF_01073, NLLLEJLF_04336